One subsystem of KBase model GCF_001315015.1, a genome-scale metabolic model of Azospirillum brasilense: 18 reactions and 47 genes.
The model file names no subsystems; reactions are grouped by the subsystem or pathway that their identifiers have in BiGG, VMH, KEGG or MetaCyc, so a group may be only a fragment of its pathway.

1. hydrogenase (ubiquinone-8: 2 protons), EC 1.18.99.1
   2 H+ [cytosol] + H2 [cytosol] + Ubiquinone-8 [cytosol] → 2 H+ [extracellular space] + Ubiquinol-8 [cytosol]
   Genes: (AMK58_RS19275 and AMK58_RS19260) or (AMK58_RS03285 and AMK58_RS17525 and AMK58_RS17540 and AMK58_RS17520 and AMK58_RS18405)

2. succinate dehyrdogenase
   FADH2 + Ubiquinone-8 → FAD + H+ + Ubiquinol-8  (cytosol)
   Genes: (AMK58_RS02685 and AMK58_RS02680) or AMK58_RS02670 or AMK58_RS02675

3. NAD(P) transhydrogenase, EC 1.6.1.1
   NADH [cytosol] + NADP [cytosol] + 2 H+ [extracellular space] ⇌ NAD [cytosol] + NADPH [cytosol] + 2 H+ [cytosol]
   Genes: AMK58_RS05390 and AMK58_RS06905 and AMK58_RS06900 and AMK58_RS06895 and AMK58_RS05385 and AMK58_RS05380

4. lactate oxidation, EC 1.1.2.3
   L-Lactate + Ubiquinone-8 → Pyruvate + Ubiquinol-8  (cytosol)
   Genes: AMK58_RS00850 and AMK58_RS20870

5. formate dehydrogenase (quinone-8: 2 protons), EC 1.2.2.1
   Formate [cytosol] + 3 H+ [cytosol] + Ubiquinone-8 [cytosol] → CO2 [cytosol] + 2 H+ [extracellular space] + Ubiquinol-8 [cytosol]
   Genes: AMK58_RS21560 and AMK58_RS21555 and AMK58_RS21565

6. Nitrate reductase (Ubiquinol-8), EC 1.7.99.4
   2 H+ [cytosol] + Nitrate [cytosol] + Ubiquinol-8 [cytosol] → H2O [cytosol] + 2 H+ [extracellular space] + Nitrite [cytosol] + Ubiquinone-8 [cytosol]
   Genes: AMK58_RS21400 or (AMK58_RS25335 and AMK58_RS21815) or (AMK58_RS28485 and AMK58_RS21805 and AMK58_RS21810 and AMK58_RS25325 and AMK58_RS25330 and AMK58_RS13170)

7. Nitrate reductase (Menaquinol-8)
   2 H+ [cytosol] + Nitrate [cytosol] + Menaquinol 8 [cytosol] ⇌ H2O [cytosol] + 2 H+ [extracellular space] + Nitrite [cytosol] + Menaquinone 8 [cytosol]
   Genes: AMK58_RS21410 or AMK58_RS21400 or (AMK58_RS25335 and AMK58_RS21815)

8. Trimethylamine N-oxide reductase (menaquinol 8)
   H+ + (CH3)3NO + Menaquinol 8 ⇌ H2O + (CH3)3N + Menaquinone 8  (cytosol)
   Genes: AMK58_RS25710 and AMK58_RS25705 and AMK58_RS25700

9. Trimethylamine N-oxide reductase (demethylmenaquinol 8)
   H+ + (CH3)3NO + 2-Demethylmenaquinol 8 ⇌ H2O + (CH3)3N + 2-Demethylmenaquinone 8  (cytosol)
   Genes: AMK58_RS25710 and AMK58_RS25705 and AMK58_RS25700

10. quinone reductase, EC 1.6.5.2, 1.6.5.3
   NADH + H+ + 2-Demethylmenaquinone 8 → NAD + 2-Demethylmenaquinol 8  (cytosol)
   Genes: AMK58_RS01065 and AMK58_RS01610 and AMK58_RS04645

11. Dimethyl sulfoxide reductase (Demethylmenaquinol 8)
   DMSO + 2-Demethylmenaquinol 8 ⇌ H2O + Methyl sulfide + 2-Demethylmenaquinone 8  (cytosol)
   Genes: AMK58_RS25710 and AMK58_RS25705 and AMK58_RS25700

12. Dimethyl sulfoxide reductase (Menaquinol 8)
   DMSO + Menaquinol 8 ⇌ H2O + Methyl sulfide + Menaquinone 8  (cytosol)
   Genes: AMK58_RS25710 and AMK58_RS25705 and AMK58_RS25700

13. NADH dehydrogenase (menaquinone-8 & 0 protons), EC 1.6.5.3
   NADH + H+ + Menaquinone 8 → NAD + Menaquinol 8  (cytosol)
   Genes: AMK58_RS01065 and AMK58_RS01610 and AMK58_RS04645

14. cytochrome oxidase bd (menaquinol-8: 2 protons)
   0.5 O2 [cytosol] + 2 H+ [cytosol] + Menaquinol 8 [cytosol] → H2O [cytosol] + 2 H+ [extracellular space] + Menaquinone 8 [cytosol]
   Genes: (AMK58_RS15510 and AMK58_RS21185) or AMK58_RS21760 or AMK58_RS18405 or AMK58_RS15505 or AMK58_RS21770 or AMK58_RS18400 or AMK58_RS02670 or AMK58_RS21775 or AMK58_RS21765

15. glycerol-3-phosphate dehydrogenase (menaquinone-8), EC 1.1.99.5
   Glycerol-3-phosphate + Menaquinone 8 → Glycerone-phosphate + Menaquinol 8  (cytosol)
   Genes: AMK58_RS23725

16. L-Lactate dehydrogenase (menaquinone), EC 1.1.2.3
   L-Lactate + Menaquinone 8 → Pyruvate + Menaquinol 8  (cytosol)
   Genes: AMK58_RS00850 and AMK58_RS20870

17. Hydrogenase (menaquinone8: 2 protons), EC 1.18.99.1
   2 H+ [cytosol] + H2 [cytosol] + Menaquinone 8 [cytosol] → 2 H+ [extracellular space] + Menaquinol 8 [cytosol]
   Genes: AMK58_RS19275 and AMK58_RS19260

18. Hydrogenase (Demethylmenaquinone-8: 2 protons), EC 1.18.99.1
   2 H+ [cytosol] + H2 [cytosol] + 2-Demethylmenaquinone 8 [cytosol] → 2 H+ [extracellular space] + 2-Demethylmenaquinol 8 [cytosol]
   Genes: AMK58_RS19275 and AMK58_RS19260

Genes: AMK58_RS19275, AMK58_RS19260, AMK58_RS03285, AMK58_RS17525, AMK58_RS17540, AMK58_RS17520, AMK58_RS18405, AMK58_RS02685, AMK58_RS02680, AMK58_RS02670, AMK58_RS02675, AMK58_RS25710, AMK58_RS25705, AMK58_RS25700, AMK58_RS01065, AMK58_RS01610, AMK58_RS04645, AMK58_RS05390, AMK58_RS06905, AMK58_RS06900, AMK58_RS06895, AMK58_RS05385, AMK58_RS05380, AMK58_RS00850, AMK58_RS20870, AMK58_RS21560, AMK58_RS21555, AMK58_RS21565, AMK58_RS23725, AMK58_RS21410, AMK58_RS21400, AMK58_RS25335, AMK58_RS21815, AMK58_RS28485, AMK58_RS21805, AMK58_RS21810, AMK58_RS25325, AMK58_RS25330, AMK58_RS13170, AMK58_RS15510, AMK58_RS21185, AMK58_RS21760, AMK58_RS15505, AMK58_RS21770, AMK58_RS18400, AMK58_RS21775, AMK58_RS21765

Subsystem: Oxidative Phosphorylation